Biotin metabolism in an organism or community that the file does not name
Subsystem of gapfilled_cpd00034_c0 (C-CoMP-STC/GEM-mit1002), a genome-scale metabolic model of an organism or community that the file does not name. It holds 7 reactions and 5 genes.
The model file names no subsystems; reactions are grouped by the subsystem or pathway that their identifiers have in BiGG, VMH, KEGG or MetaCyc, so a group may be only a fragment of its pathway.

1. Biotin:CoA ligase (AMP-forming), EC 6.2.1.11, 6.3.4.10, 6.3.4.11
   ATP + BIOT → PPi + Biotinyl-5-AMP  (cytosol)
   Genes: 3423

2. Biotinyl-5'-AMP:apo-[carboxylase] ligase (AMP-forming), EC 6.3.4.10, 6.3.4.11, 6.3.4.15
   Biotinyl-5-AMP + Apo-[carboxylase] ⇌ AMP + H+ + Holo-[carboxylase]  (cytosol)
   Genes: 3423

3. 6-Carboxyhexanoyl-CoA:L-alanine C-carboxyhexanoyltransferase (decarboxylating), EC 2.3.1.47
   L-Alanine + H+ + Pimeloyl-CoA → CoA + CO2 + 8-Amino-7-oxononanoate  (cytosol)
   Genes: 1336

4. S-Adenosyl-L-methionine:8-amino-7-oxononanoate aminotransferase, EC 2.6.1.62
   S-Adenosyl-L-methionine + 8-Amino-7-oxononanoate ⇌ 7-8-Diaminononanoate + S-Adenosyl-4-methylthio-2-oxobutanoate  (cytosol)
   Genes: 1334

5. 7,8-Diaminononanoate:carbon-dioxide cyclo-ligase, EC 6.3.3.3
   ATP + CO2 + 7-8-Diaminononanoate → ADP + Phosphate + 3 H+ + Dethiobiotin  (cytosol)
   Genes: 1338

6. pimelyl-[acyl-carrier protein] methyl ester hydrolase, EC 3.1.1.85
   H2O + O-[S-(6-methoxycarbonylhexanoyl)pantetheine-4'-phosphoryl]-L-serine(1-) residue ⇌ Methanol + 7-Hydroxy-7-oxoheptanoyl-[acyl-carrier protein]  (cytosol)
   Genes: 3895

7. RXN-11484, EC 2.3.1.47
   L-Alanine + H+ + 7-Hydroxy-7-oxoheptanoyl-[acyl-carrier protein] → CO2 + 8-Amino-7-oxononanoate + ACP  (cytosol)
   Genes: 1336

Genes: 3423, 1334, 1338, 1336, 3895